Citric acid cycle in Bacillus cereus BAG2O 1
Subsystem of AGORA2 Bacillus cereus BAG2O 1, a genome-scale metabolic model of Bacillus cereus BAG2O 1, version 2.01. It holds 25 reactions and 29 genes.

1. aconitase (half-reaction A, Citrate hydro-lyase), EC 4.2.1.3
   Citrate <=> cis-Aconitate + Water  (cytosol)
   Genes: ICO_RS17090 and (WP_000238552.1 or ICO_RS17090)

2. aconitase (half-reaction B, Isocitrate hydro-lyase), EC 4.2.1.3
   cis-Aconitate + Water <=> Isocitrate  (cytosol)
   Genes: (WP_000238552.1 or ICO_RS17090) and ICO_RS17090

3. isocitrate dehydrogenase NAD irreversible
   Isocitrate + Nicotinamide adenine dinucleotide => 2-Oxoglutarate + Carbon dioxide + Nicotinamide adenine dinucleotide - reduced  (cytosol)

4. 2-oxoglutarate synthase (rev), EC 1.2.7.3
   Carbon dioxide + Reduced ferredoxin + Succinyl-CoA <=> 2-Oxoglutarate + Coenzyme A + Oxidized ferredoxin + proton  (cytosol)
   Genes: 1053176.3.3655_14.peg

5. 2-oxoglutarate dehydrogenase, EC 1.2.4.2
   2-Oxoglutarate + proton + Thiamine diphosphate => 3-Carboxy-1-hydroxypropyl-ThPP + Carbon dioxide  (cytosol)
   Genes: 1053176.3.1118_12.peg or 1053176.3.1119_11.peg

6. 3-Carboxy-1-hydroxypropyl-ThPP:lipoamide, EC 1.2.4.2
   3-Carboxy-1-hydroxypropyl-ThPP + lipoamide <=> S-Succinyldihydrolipoamide + Thiamine diphosphate  (cytosol)
   Genes: 1053176.3.1118_12.peg or 1053176.3.1119_11.peg

7. Isocitrate Dehydrogenase (NADP), EC 1.1.1.42
   Isocitrate + Nicotinamide adenine dinucleotide phosphate => 2-Oxoglutarate + Carbon dioxide + Nicotinamide adenine dinucleotide phosphate - reduced  (cytosol)
   Genes: 1053176.3.4492_7.peg

8. Isocitrate lyase, EC 4.1.3.1
   Isocitrate => glyoxylate + Succinate  (cytosol)
   Genes: 1053176.3.982_41.peg

9. succinate dehydrogenase
   Flavin adenine dinucleotide oxidized + Succinate => Flavin adenine dinucleotide reduced + Fumarate  (cytosol)
   Genes: (WP_000676743.1 or ICO_RS21655) and (WP_001053553.1 or ICO_RS21660) and ICO_RS21650

10. fumarate reductase, EC 1.3.99.1
   Fumarate + Ubiquinol-8 => Ubiquinone-8 + Succinate  (cytosol)

11. succinate dehydrogenase (irreversible), EC 1.3.5.2
   Ubiquinone-8 + Succinate => Fumarate + Ubiquinol-8  (cytosol)
   Genes: 1053176.3.4414_28.peg or 1053176.3.4415_27.peg or 1053176.3.4416_32.peg

12. Fumarase, EC 4.2.1.2
   Fumarate + Water <=> L-malate  (cytosol)
   Genes: 1053176.3.1575_36.peg or 1053176.3.350_34.peg

13. (S)-Malate:FAD oxidoreductase, irreversible
   Flavin adenine dinucleotide oxidized + L-malate => Flavin adenine dinucleotide reduced + Oxaloacetate  (cytosol)
   Genes: WP_000069161.1 or ICO_RS14050

14. Malate Dehydrogenase, EC 1.1.1.299, 1.1.1.37
   L-malate + Nicotinamide adenine dinucleotide <=> proton + Nicotinamide adenine dinucleotide - reduced + Oxaloacetate  (cytosol)
   Genes: 1053176.3.4491_38.peg

15. ITP oxaloacetate carboxy lyase adding ITP phosphoenolpyruvate forming, irreversible
   ITP(3-) + Oxaloacetate => Carbon dioxide + IDP(3-) + Phosphoenolpyruvate  (cytosol)
   Genes: WP_000911748.1 or ICO_RS18385

16. Oxaloacetate synthase, reversible, EC 2.3.3.1, 2.3.3.3, 4.1.3.7
   Citrate + Coenzyme A + proton <=> Acetyl-CoA + Water + Oxaloacetate  (cytosol)
   Genes: 1053176.3.4493.peg

17. phosphoenolpyruvate carboxykinase, EC 4.1.1.49
   ATP + Oxaloacetate => ADP + Carbon dioxide + Phosphoenolpyruvate  (cytosol)
   Genes: ICO_RS22895

18. Malate dehydrogenase (ubiquinone 8 as acceptor), EC 1.1.5.4
   L-malate + Ubiquinone-8 => Oxaloacetate + Ubiquinol-8  (cytosol)
   Genes: 1053176.3.2852_40.peg

19. Malate dehydrogenase (menaquinone 8 as acceptor), EC 1.1.5.4
   L-malate + Menaquinone 8 => Menaquinol 8 + Oxaloacetate  (cytosol)
   Genes: 1053176.3.2852_40.peg

20. malic enzyme (NAD), EC 1.1.1.38
   L-malate + Nicotinamide adenine dinucleotide => Carbon dioxide + Nicotinamide adenine dinucleotide - reduced + Pyruvate  (cytosol)
   Genes: ICO_RS08070 or WP_016082109.1

21. succinate dehydrogenase (irreversible) (menaquinone8)
   Menaquinone 8 + Succinate => Fumarate + Menaquinol 8  (cytosol)
   Genes: 1053176.3.4414_28.peg or 1053176.3.4415_27.peg or 1053176.3.4416_32.peg

22. succinyl-CoA synthetase (ADP-forming), EC 6.2.1.5
   ATP + Coenzyme A + Succinate <=> ADP + hydrogenphosphate + Succinyl-CoA  (cytosol)
   Genes: 1053176.3.3714_20.peg or 1053176.3.3715_21.peg

23. succinyl-CoA:enzyme N6-(dihydrolipoyl)lysine S-succinyltransferase, irreversible
   dihydrolipoamide + Succinyl-CoA => S-Succinyldihydrolipoamide + Coenzyme A  (cytosol)
   Genes: 1053176.3.1118_12.peg or 1053176.3.1119_11.peg

24. Citrate Lyase, EC 4.1.3.6
   Citrate => Acetate + Oxaloacetate  (cytosol)

25. succinate dehyrdogenase, EC 1.3.99.1
   Flavin adenine dinucleotide reduced + Ubiquinone-8 <=> Flavin adenine dinucleotide oxidized + Ubiquinol-8  (cytosol)
   Genes: (ICO_RS21650 and (WP_000676743.1 or ICO_RS21655)) or (ICO_RS21660 or WP_001053553.1)